ReBMGlcn (HelgeMonsson/MasterThesis): Transport, Inner Membrane (part 1 of 2)
Organism: Escherichia coli str. K-12 substr. MG1655
366 reactions and 299 genes.
The model file names no subsystems; reactions are grouped by the subsystem or pathway that their identifiers have in BiGG, VMH, KEGG or MetaCyc, so a group may be only a fragment of its pathway.

1. 1,2 diacylglycerol transport via flipping (periplasm to cytoplasm, n-C12:0) (12DGR120tipp)
   1,2-Diacyl-sn-glycerol (didodecanoyl, n-C12:0) [periplasm] → 1,2-Diacyl-sn-glycerol (didodecanoyl, n-C12:0) [cytosol]

2. 1,2 diacylglycerol transport via flipping (periplasm to cytoplasm, n-C14:0) (12DGR140tipp)
   1,2-Diacyl-sn-glycerol (ditetradecanoyl, n-C14:0) [periplasm] → 1,2-Diacyl-sn-glycerol (ditetradecanoyl, n-C14:0) [cytosol]

3. 1,2 diacylglycerol transport via flipping (periplasm to cytoplasm, n-C14:1) (12DGR141tipp)
   1,2-Diacyl-sn-glycerol (ditetradec-7-enoyl, n-C14:1) [periplasm] → 1,2-Diacyl-sn-glycerol (ditetradec-7-enoyl, n-C14:1) [cytosol]

4. 1,2 diacylglycerol transport via flipping (periplasm to cytoplasm, n-C16:0) (12DGR160tipp)
   1,2-Diacyl-sn-glycerol (dihexadecanoyl, n-C16:0) [periplasm] → 1,2-Diacyl-sn-glycerol (dihexadecanoyl, n-C16:0) [cytosol]

5. 1,2 diacylglycerol transport via flipping (periplasm to cytoplasm, n-C16:1) (12DGR161tipp)
   1,2-Diacyl-sn-glycerol (dihexadec-9-enoyl, n-C16:1) [periplasm] → 1,2-Diacyl-sn-glycerol (dihexadec-9-enoyl, n-C16:1) [cytosol]

6. 1,2 diacylglycerol transport via flipping (periplasm to cytoplasm, n-C18:0) (12DGR180tipp)
   1,2-Diacyl-sn-glycerol (dioctadecanoyl, n-C18:0) [periplasm] → 1,2-Diacyl-sn-glycerol (dioctadecanoyl, n-C18:0) [cytosol]

7. 1,2 diacylglycerol transport via flipping (periplasm to cytoplasm, n-C18:1) (12DGR181tipp)
   1,2-Diacyl-sn-glycerol (dioctadec-11-enoyl, n-C18:1) [periplasm] → 1,2-Diacyl-sn-glycerol (dioctadec-11-enoyl, n-C18:1) [cytosol]

8. (R)-Propane-1,2-diol facilitated transport (periplasm) (12PPDRtpp)
   (R)-Propane-1,2-diol [periplasm] ⇌ (R)-Propane-1,2-diol [cytosol]

9. (S)-Propane-1,2-diol facilitated transport (periplasm) (12PPDStpp)
   (S)-Propane-1,2-diol [periplasm] ⇌ (S)-Propane-1,2-diol [cytosol]

10. 1,4-alpha-D-glucan transport via ABC system (periplasm) (14GLUCANabcpp)
   1,4-alpha-D-glucan [periplasm] + ATP [cytosol] + H2O [cytosol] → 1,4-alpha-D-glucan [cytosol] + ADP [cytosol] + H+ [cytosol] + Phosphate [cytosol]
   Genes: malG and malE and malK and malF

11. 2,3-diaminopropionate transport in via proton symport (23DAPPAt2pp)
   2,3-diaminopropionate [periplasm] + H+ [periplasm] → 2,3-diaminopropionate [cytosol] + H+ [cytosol]

12. Na+/ 2,3-Dioxo-L-gulonate symport (periplasm) (23DOGULNt4pp)
   2,3-Dioxo-L-gulonate [periplasm] + Sodium [periplasm] → 2,3-Dioxo-L-gulonate [cytosol] + Sodium [cytosol]
   Genes: yiaM and yiaO and yiaN

13. 2-Acyl-sn-glycero-3-phosphatidate (n-C12:0) transporter via facilitated diffusion (periplasm) (2AGPA120tipp)
   2-dodecanoyl-sn-glycerol 3-phosphate [periplasm] → 2-dodecanoyl-sn-glycerol 3-phosphate [cytosol]
   Genes: lplT

14. 2-Acyl-sn-glycero-3-phosphatidate (n-C14:0) transporter via facilitated diffusion (periplasm) (2AGPA140tipp)
   2-tetradecanoyl-sn-glycerol 3-phosphate [periplasm] → 2-tetradecanoyl-sn-glycerol 3-phosphate [cytosol]
   Genes: lplT

15. 2-Acyl-sn-glycero-3-phosphatidate (n-C14:1) transporter via facilitated diffusion (periplasm) (2AGPA141tipp)
   2-tetradec-7-enoyl-sn-glycerol 3-phosphate [periplasm] → 2-tetradec-7-enoyl-sn-glycerol 3-phosphate [cytosol]
   Genes: lplT

16. 2-Acyl-sn-glycero-3-phosphatidate (n-C16:0) transporter via facilitated diffusion (periplasm) (2AGPA160tipp)
   2-hexadecanoyl-sn-glycerol 3-phosphate [periplasm] → 2-hexadecanoyl-sn-glycerol 3-phosphate [cytosol]
   Genes: lplT

17. 2-Acyl-sn-glycero-3-phosphatidate (n-C16:1) transporter via facilitated diffusion (periplasm) (2AGPA161tipp)
   2-hexadec-9-enoyl-sn-glycerol 3-phosphate [periplasm] → 2-hexadec-9-enoyl-sn-glycerol 3-phosphate [cytosol]
   Genes: lplT

18. 2-Acyl-sn-glycero-3-phosphatidate (n-C18:0) transporter via facilitated diffusion (periplasm) (2AGPA180tipp)
   2-octadecanoyl-sn-glycerol 3-phosphate [periplasm] → 2-octadecanoyl-sn-glycerol 3-phosphate [cytosol]
   Genes: lplT

19. 2-Acyl-sn-glycero-3-phosphatidate (n-C18:1) transporter via facilitated diffusion (periplasm) (2AGPA181tipp)
   2-octadec-11-enoyl-sn-glycerol 3-phosphate [periplasm] → 2-octadec-11-enoyl-sn-glycerol 3-phosphate [cytosol]
   Genes: lplT

20. 2-Acyl-sn-glycero-3-phosphoethanolamine (n-C12:0) transporter via facilitated diffusion (periplasm) (2AGPE120tipp)
   2-Acyl-sn-glycero-3-phosphoethanolamine (n-C12:0) [periplasm] → 2-Acyl-sn-glycero-3-phosphoethanolamine (n-C12:0) [cytosol]
   Genes: lplT

21. 2-Acyl-sn-glycero-3-phosphoethanolamine (n-C14:0) transporter via facilitated diffusion (periplasm) (2AGPE140tipp)
   2-Acyl-sn-glycero-3-phosphoethanolamine (n-C14:0) [periplasm] → 2-Acyl-sn-glycero-3-phosphoethanolamine (n-C14:0) [cytosol]
   Genes: lplT

22. 2-Acyl-sn-glycero-3-phosphoethanolamine (n-C14:1) transporter via facilitated diffusion (periplasm) (2AGPE141tipp)
   2-Acyl-sn-glycero-3-phosphoethanolamine (n-C14:1) [periplasm] → 2-Acyl-sn-glycero-3-phosphoethanolamine (n-C14:1) [cytosol]
   Genes: lplT

23. 2-Acyl-sn-glycero-3-phosphoethanolamine (n-C16:0) transporter via facilitated diffusion (periplasm) (2AGPE160tipp)
   2-Acyl-sn-glycero-3-phosphoethanolamine (n-C16:0) [periplasm] → 2-Acyl-sn-glycero-3-phosphoethanolamine (n-C16:0) [cytosol]
   Genes: lplT

24. 2-Acyl-sn-glycero-3-phosphoethanolamine (n-C16:1) transporter via facilitated diffusion (periplasm) (2AGPE161tipp)
   2-Acyl-sn-glycero-3-phosphoethanolamine (n-C16:1) [periplasm] → 2-Acyl-sn-glycero-3-phosphoethanolamine (n-C16:1) [cytosol]
   Genes: lplT

25. 2-Acyl-sn-glycero-3-phosphoethanolamine (n-C18:0) transporter via facilitated diffusion (periplasm) (2AGPE180tipp)
   2-Acyl-sn-glycero-3-phosphoethanolamine (n-C18:0) [periplasm] → 2-Acyl-sn-glycero-3-phosphoethanolamine (n-C18:0) [cytosol]
   Genes: lplT

26. 2-Acyl-sn-glycero-3-phosphoethanolamine (n-C18:1) transporter via facilitated diffusion (periplasm) (2AGPE181tipp)
   2-Acyl-sn-glycero-3-phosphoethanolamine (n-C18:1) [periplasm] → 2-Acyl-sn-glycero-3-phosphoethanolamine (n-C18:1) [cytosol]
   Genes: lplT

27. 2-Acyl-sn-glycero-3-phosphoglycerol (n-C12:0) transporter via facilitated diffusion (periplasm) (2AGPG120tipp)
   2-Acyl-sn-glycero-3-phosphoglycerol (n-C12:0) [periplasm] → 2-Acyl-sn-glycero-3-phosphoglycerol (n-C12:0) [cytosol]
   Genes: lplT

28. 2-Acyl-sn-glycero-3-phosphoglycerol (n-C14:0) transporter via facilitated diffusion (periplasm) (2AGPG140tipp)
   2-Acyl-sn-glycero-3-phosphoglycerol (n-C14:0) [periplasm] → 2-Acyl-sn-glycero-3-phosphoglycerol (n-C14:0) [cytosol]
   Genes: lplT

29. 2-Acyl-sn-glycero-3-phosphoglycerol (n-C14:1) transporter via facilitated diffusion (periplasm) (2AGPG141tipp)
   2-Acyl-sn-glycero-3-phosphoglycerol (n-C14:1) [periplasm] → 2-Acyl-sn-glycero-3-phosphoglycerol (n-C14:1) [cytosol]
   Genes: lplT

30. 2-Acyl-sn-glycero-3-phosphoglycerol (n-C16:0) transporter via facilitated diffusion (periplasm) (2AGPG160tipp)
   2-Acyl-sn-glycero-3-phosphoglycerol (n-C16:0) [periplasm] → 2-Acyl-sn-glycero-3-phosphoglycerol (n-C16:0) [cytosol]
   Genes: lplT

31. 2-Acyl-sn-glycero-3-phosphoglycerol (n-C16:1) transporter via facilitated diffusion (periplasm) (2AGPG161tipp)
   2-Acyl-sn-glycero-3-phosphoglycerol (n-C16:1) [periplasm] → 2-Acyl-sn-glycero-3-phosphoglycerol (n-C16:1) [cytosol]
   Genes: lplT

32. 2-Acyl-sn-glycero-3-phosphoglycerol (n-C18:0) transporter via facilitated diffusion (periplasm) (2AGPG180tipp)
   2-Acyl-sn-glycero-3-phosphoglycerol (n-C18:0) [periplasm] → 2-Acyl-sn-glycero-3-phosphoglycerol (n-C18:0) [cytosol]
   Genes: lplT

33. 2-Acyl-sn-glycero-3-phosphoglycerol (n-C18:1) transporter via facilitated diffusion (periplasm) (2AGPG181tipp)
   2-Acyl-sn-glycero-3-phosphoglycerol (n-C18:1) [periplasm] → 2-Acyl-sn-glycero-3-phosphoglycerol (n-C18:1) [cytosol]
   Genes: lplT

34. 2-Deoxy-D-glucose transport via PEP:Pyr PTS (periplasm) (2DGLCptspp)
   2 Deoxy D glucose [periplasm] + Phosphoenolpyruvate [cytosol] → 2 Deoxy D glucose 6 phosphate [cytosol] + Pyruvate [cytosol]
   Genes: ptsH and manX and manZ and ptsI and manY

35. Pyruvate reversible transport via proton symport (periplasm) (PYRt2rpp)
   H+ [periplasm] + Pyruvate [periplasm] ⇌ H+ [cytosol] + Pyruvate [cytosol]

36. 3-hydroxypropionate transport via proton symport (periplasm) (3HPPtpp)
   3-Hydroxypropanoate [cytosol] + H+ [cytosol] → 3-Hydroxypropanoate [periplasm] + H+ [periplasm]

37. P-aminobenzoyl glutamate:H+ symporter (4ABZGLUtr)
   4-aminobenzoyl-glutamate [periplasm] + H+ [periplasm] ⇌ 4-aminobenzoyl-glutamate [cytosol] + H+ [cytosol]
   Genes: abgT

38. 4-hydroxybenzoate transport out via antiporter (4HBZt3pp)
   4-Hydroxybenzoate [cytosol] + H+ [periplasm] → 4-Hydroxybenzoate [periplasm] + H+ [cytosol]
   Genes: aaeB and aaeA

39. 5-Dehydro-D-gluconate transport via proton symport, reversible (periplasm) (5DGLCNt2rpp)
   5-Dehydro-D-gluconate [periplasm] + H+ [periplasm] ⇌ 5-Dehydro-D-gluconate [cytosol] + H+ [cytosol]
   Genes: idnT

40. 5-Methylthio-D-ribose transport via proton symport (periplasm) (5MTRtpp)
   5-Methylthio-D-ribose [cytosol] + H+ [cytosol] → 5-Methylthio-D-ribose [periplasm] + H+ [periplasm]

41. Acetoacetate transport via proton symport  (periplasm) (ACACt2pp)
   Acetoacetate [periplasm] + H+ [periplasm] ⇌ Acetoacetate [cytosol] + H+ [cytosol]
   Genes: atoE

42. Acetaldehyde reversible transport (periplasm) (ACALDtpp)
   Acetaldehyde [periplasm] ⇌ Acetaldehyde [cytosol]
   Genes: none (spontaneous)

43. N-Acetyl-D-glucosamine transport via PEP:Pyr PTS  (periplasm) (ACGAptspp)
   N-Acetyl-D-glucosamine [periplasm] + Phosphoenolpyruvate [cytosol] → N-Acetyl-D-glucosamine 6-phosphate [cytosol] + Pyruvate [cytosol]
   Genes: (ptsI and crr and ptsH and ptsG) or (ptsH and ptsI and nagE)

44. N-acetyl-D-mannosamine transport via PTS  (periplasm) (ACMANAptspp)
   N-Acetyl-D-mannosamine [periplasm] + Phosphoenolpyruvate [cytosol] → N-Acetyl-D-mannosamine 6-phosphate [cytosol] + Pyruvate [cytosol]
   Genes: ptsH and manY and ptsI and manX and manZ

45. N-acetylmuramate transport via PEP:Pyr PTS (periplasm) (ACMUMptspp)
   N-Acetylmuramate [periplasm] + Phosphoenolpyruvate [cytosol] → N-acetylmuramate 6-phosphate [cytosol] + Pyruvate [cytosol]
   Genes: crr and ptsI and ptsH and murP

46. N-acetylneuraminate proton symport (periplasm) (ACNAMt2pp)
   N-Acetylneuraminate [periplasm] + H+ [periplasm] → N-Acetylneuraminate [cytosol] + H+ [cytosol]
   Genes: nanT

47. O-Acetyl-L-serine export via facilitated transport (ACSERtpp)
   O-Acetyl-L-serine [cytosol] → O-Acetyl-L-serine [periplasm]
   Genes: eamB or eamA

48. Acetate reversible transport via proton symport (periplasm) (ACt2rpp)
   Acetate [periplasm] + H+ [periplasm] ⇌ Acetate [cytosol] + H+ [cytosol]
   Genes: satP

49. Na+/Acetate symport (periplasm) (ACt4pp)
   Acetate [periplasm] + Sodium [periplasm] → Acetate [cytosol] + Sodium [cytosol]
   Genes: actP

50. Adenine transport via proton symport (reversible) (periplasm) (ADEt2rpp)
   Adenine [periplasm] + H+ [periplasm] ⇌ Adenine [cytosol] + H+ [cytosol]
   Genes: xanP or adeP or adeQ

51. Adenosine transport in via proton symport (periplasm) (ADNt2pp_copy1)
   Adenosine [periplasm] + H+ [periplasm] → Adenosine [cytosol] + H+ [cytosol]
   Genes: nupG or nupC

52. Adenosine transport in via proton symport (periplasm) (ADNt2pp_copy2)
   Adenosine [periplasm] + H+ [periplasm] ⇌ Adenosine [cytosol] + H+ [cytosol]
   Genes: xapB

53. Adenosylcobalamin transport via ABC system (periplasm) (ADOCBLabcpp)
   Adenosylcobalamin [periplasm] + ATP [cytosol] + H2O [cytosol] → Adenosylcobalamin [cytosol] + ADP [cytosol] + H+ [cytosol] + Phosphate [cytosol]
   Genes: btuD and btuF and btuC

54. 2-oxoglutarate reversible transport via symport (periplasm) (AKGt2rpp)
   2-Oxoglutarate [periplasm] + H+ [periplasm] ⇌ 2-Oxoglutarate [cytosol] + H+ [cytosol]
   Genes: kgtP

55. D-alanyl-D-alanine (DalaDala) transport via ABC system (periplasm) (ALAALAabcpp)
   D-Alanyl-D-alanine [periplasm] + ATP [cytosol] + H2O [cytosol] → ADP [cytosol] + D-Alanyl-D-alanine [cytosol] + H+ [cytosol] + Phosphate [cytosol]
   Genes: (dppA and dppC and dppB and dppF and dppD) or (ddpA and ddpB and ddpF and ddpC and ddpD)

56. Allantoin transport in via proton symport (periplasm) (ALLTNt2rpp)
   Allantoin [periplasm] + H+ [periplasm] ⇌ Allantoin [cytosol] + H+ [cytosol]
   Genes: allW

57. D-allose transport via ABC system (periplasm) (ALLabcpp)
   D-Allose [periplasm] + ATP [cytosol] + H2O [cytosol] → ADP [cytosol] + D-Allose [cytosol] + H+ [cytosol] + Phosphate [cytosol]
   Genes: alsA and alsB and alsC

58. Aerobactin transport via ABC system (periplasm) (ARBTNabcpp)
   Aerobactin [periplasm] + ATP [cytosol] + H2O [cytosol] → ADP [cytosol] + Aerobactin [cytosol] + H+ [cytosol] + Phosphate [cytosol]
   Genes: fhuC and fhuB and fhuD

59. Arbutin transport via PEP:Pyr PTS (periplasm) (ARBTptspp)
   Arbutin [periplasm] + Phosphoenolpyruvate [cytosol] → Arbutin 6-phosphate [cytosol] + Pyruvate [cytosol]
   Genes: (bglF and ptsI and ptsH) or (ascF and ptsI and ptsH)

60. L-ascorbate transport via PEP:Pyr PTS (periplasm) (ASCBptspp)
   L-Ascorbate [periplasm] + Phosphoenolpyruvate [cytosol] → L-ascorbate-6-phosphate [cytosol] + Pyruvate [cytosol]
   Genes: ulaC and ulaA and ptsH and ptsI and ulaB

61. L-asparagine reversible transport via proton symport (periplasm) (ASNt2rpp)
   L-Asparagine [periplasm] + H+ [periplasm] ⇌ L-Asparagine [cytosol] + H+ [cytosol]
   Genes: ansP

62. Arsenite efflux via ATP hydrolysis (periplasm) (ASO3t8pp), EC 3.6.3.16
   Arsenite [cytosol] + ATP [cytosol] + H2O [cytosol] → ADP [cytosol] + Arsenite [periplasm] + H+ [cytosol] + Phosphate [cytosol]
   Genes: arsB

63. L-aspartate transport via ABC system (periplasm) (ASPabcpp), EC 3.6.3.21
   L-Aspartate [periplasm] + ATP [cytosol] + H2O [cytosol] → ADP [cytosol] + L-Aspartate [cytosol] + H+ [cytosol] + Phosphate [cytosol]
   Genes: gltJ and gltL and gltI and gltK

64. L-aspartate uptake via facillitated diffusion (ASPtpp)
   L-Aspartate [periplasm] ⇌ L-Aspartate [cytosol]
   Genes: dauA

65. Succinate:aspartate antiporter (periplasm) (SUCASPtpp)
   L-Aspartate [periplasm] + Succinate [cytosol] ⇌ L-Aspartate [cytosol] + Succinate [periplasm]
   Genes: dcuA or dcuB or dcuC

66. Succinate transport via diffusion in (periplasm) (SUCCt1pp)
   Succinate [periplasm] ⇌ Succinate [cytosol]
   Genes: dauA

67. Citrate transport via succinate antiport (periplasm) (CITt7pp)
   Citrate [periplasm] + Succinate [cytosol] → Citrate [cytosol] + Succinate [periplasm]
   Genes: citT

68. Citrate transport out via proton antiport (periplasm) (CITt3pp)
   Citrate [cytosol] + H+ [periplasm] → Citrate [periplasm] + H+ [cytosol]

69. Succinate transport via proton symport (2 H) (periplasm) (SUCCt2_2pp)
   2 H+ [periplasm] + Succinate [periplasm] → 2 H+ [cytosol] + Succinate [cytosol]
   Genes: dctA or satP

70. Succinate:fumarate antiporter (periplasm) (SUCFUMtpp)
   Fumarate [periplasm] + Succinate [cytosol] ⇌ Fumarate [cytosol] + Succinate [periplasm]
   Genes: dcuB or dcuC or dcuA

71. Fumarate transport via diffusion in (periplasm) (FUMt1pp)
   Fumarate [periplasm] ⇌ Fumarate [cytosol]
   Genes: dauA

72. Succintate transport via proton symport (3 H) (periplasm) (SUCCt2_3pp)
   3 H+ [periplasm] + Succinate [periplasm] → 3 H+ [cytosol] + Succinate [cytosol]
   Genes: dcuB or dcuA

73. Succinate:malate antiporter (periplasm) (SUCMALtpp)
   L-Malate [periplasm] + Succinate [cytosol] ⇌ L-Malate [cytosol] + Succinate [periplasm]
   Genes: dcuA or dcuB or dcuC

74. L-malate transport out via proton antiport (periplasm) (MALt3pp)
   H+ [periplasm] + L-Malate [cytosol] → H+ [cytosol] + L-Malate [periplasm]

75. Malate transport via proton symport (2 H) (periplasm) (MALt2_2pp)
   2 H+ [periplasm] + L-Malate [periplasm] → 2 H+ [cytosol] + L-Malate [cytosol]
   Genes: dctA

76. Malate transport via proton symport (3 H) (periplasm) (MALt2_3pp)
   3 H+ [periplasm] + L-Malate [periplasm] → 3 H+ [cytosol] + L-Malate [cytosol]
   Genes: dcuB or dcuA

77. Succinate:D-tartrate antiporter (periplasm) (SUCTARTtpp)
   Succinate [cytosol] + D-tartrate [periplasm] ⇌ Succinate [periplasm] + D-tartrate [cytosol]
   Genes: dcuB

78. Tartrate/succinate antiporter (periplasm) (TARTRt7pp)
   Succinate [cytosol] + L-tartrate [periplasm] ⇌ Succinate [periplasm] + L-tartrate [cytosol]
   Genes: ttdT

79. Aspartate transport via proton symport (2 H) (periplasm) (ASPt2_2pp)
   L-Aspartate [periplasm] + 2 H+ [periplasm] → L-Aspartate [cytosol] + 2 H+ [cytosol]
   Genes: dctA

80. L-asparate transport via proton symport (3 H) (periplasm) (ASPt2_3pp)
   L-Aspartate [periplasm] + 3 H+ [periplasm] → L-Aspartate [cytosol] + 3 H+ [cytosol]
   Genes: dcuA or dcuB

81. L-aspartate transport in via proton symport (periplasm) (ASPt2pp)
   L-Aspartate [periplasm] + H+ [periplasm] → L-Aspartate [cytosol] + H+ [cytosol]
   Genes: gltP

82. Beta-alanine transport in via proton symport (periplasm) (BALAt2pp)
   Beta-Alanine [periplasm] + H+ [periplasm] → Beta-Alanine [cytosol] + H+ [cytosol]
   Genes: cycA

83. Biotin transport via proton symport (periplasm) (BTNt2ipp)
   Biotin [periplasm] + H+ [periplasm] → Biotin [cytosol] + H+ [cytosol]

84. Butanesulfonate transport via ABC system (periplasm) (BUTSO3abcpp)
   ATP [cytosol] + Butanesulfonate [periplasm] + H2O [cytosol] → ADP [cytosol] + Butanesulfonate [cytosol] + H+ [cytosol] + Phosphate [cytosol]
   Genes: (ssuC and ssuB and ssuA) or (tauB and tauA and tauC)

85. Butyrate transport via proton symport, reversible (periplasm) (BUTt2rpp)
   Butyrate (n-C4:0) [periplasm] + H+ [periplasm] ⇌ Butyrate (n-C4:0) [cytosol] + H+ [cytosol]
   Genes: atoE

86. Cobinamide transport via ABC system (uptake, periplasm) (CBIuabcpp), EC 3.6.3.33
   ATP [cytosol] + Cobinamide [periplasm] + H2O [cytosol] → ADP [cytosol] + Cobinamide [cytosol] + H+ [cytosol] + Phosphate [cytosol]
   Genes: btuC and btuF and btuD

87. Cob(1)alamin transport via ABC system (periplasm) (CBL1abcpp), EC 3.6.3.33
   ATP [cytosol] + Cob(I)alamin [periplasm] + H2O [cytosol] → ADP [cytosol] + Cob(I)alamin [cytosol] + H+ [cytosol] + Phosphate [cytosol]
   Genes: btuD and btuF and btuC

88. Cellobiose transport via PEPPyr PTS (CELBpts)
   Cellobiose [extracellular space] + Phosphoenolpyruvate [cytosol] → 6-Phospho-beta-D-glucosyl-(1,4)-D-glucose [cytosol] + Pyruvate [cytosol]
   Genes: (ascF and ptsI and ptsH) or (ptsI and chbB and chbC and chbA and ptsH)

89. L-Cysteinylglycine (Cys-Gly) transport via ABC system (periplasm) (CGLYabcpp)
   ATP [cytosol] + Cys Gly [periplasm] + H2O [cytosol] → ADP [cytosol] + Cys Gly [cytosol] + H+ [cytosol] + Phosphate [cytosol]
   Genes: dppA and dppC and dppB and dppF and dppD

90. Methane Transport(periplasm) (CH4t2pp)
   Methane [cytosol] → Methane [periplasm]

91. Cholate transport via proton antiport (CHOLATEtpp)
   Cholate c [cytosol] + H+ [periplasm] → Cholate c [periplasm] + H+ [cytosol]
   Genes: mdtM

92. Chitobiose transport via PEP:Pyr PTS (periplasm) (CHTBSptspp)
   N,N'-diacetylchitobiose [periplasm] + Phosphoenolpyruvate [cytosol] → Diacetylchitobiose-6-phosphate [cytosol] + Pyruvate [cytosol]
   Genes: chbB and chbC and chbA and ptsH and ptsI

93. CO2 transporter via diffusion (periplasm) (CO2tpp)
   CO2 [periplasm] ⇌ CO2 [cytosol]
   Genes: none (spontaneous)

94. Coprogen transport via ABC system (periplasm) (CPGNabcpp)
   ATP [cytosol] + Coprogen [periplasm] + H2O [cytosol] → ADP [cytosol] + Coprogen [cytosol] + H+ [cytosol] + Phosphate [cytosol]
   Genes: fhuC and fhuB and fhuD

95. L-carnitine transport via ABC system (periplasm) (CRNabcpp)
   ATP [cytosol] + L-Carnitine [periplasm] + H2O [cytosol] → ADP [cytosol] + L-Carnitine [cytosol] + H+ [cytosol] + Phosphate [cytosol]
   Genes: proX and proV and proW

96. L-carnitine outward transport (H+ antiport) (CRNt2rpp)
   L-Carnitine [periplasm] + H+ [periplasm] ⇌ L-Carnitine [cytosol] + H+ [cytosol]
   Genes: proP

97. Carnitine/butyrobetaine antiporter (periplasm) (CRNt7pp)
   L-Carnitine [periplasm] + Gamma-butyrobetaine [cytosol] → L-Carnitine [cytosol] + Gamma-butyrobetaine [periplasm]
   Genes: caiT

98. Cytosine transport in via proton symport (periplasm) (CSNt2pp)
   Cytosine [periplasm] + H+ [periplasm] → Cytosine [cytosol] + H+ [cytosol]
   Genes: codB

99. Crotonobetaine transport via ABC system (periplasm) (CTBTabcpp)
   ATP [cytosol] + Crotonobetaine [periplasm] + H2O [cytosol] → ADP [cytosol] + Crotonobetaine [cytosol] + H+ [cytosol] + Phosphate [cytosol]
   Genes: proW and proV and proX

100. Cronobetaine outward transport (H+ antiport) (CTBTt2rpp)
   Crotonobetaine [periplasm] + H+ [periplasm] ⇌ Crotonobetaine [cytosol] + H+ [cytosol]
   Genes: proP

101. Copper transport out via permease (no H+) (CUt2pp)
   Cu+ [cytosol] → Cu+ [periplasm]
   Genes: mscL or mscK or ynaI or ybdG or mscM or mscS or ybiO

102. Cyanate transport via proton symport (periplasm) (CYNTt2pp)
   Cyanate [periplasm] + H+ [periplasm] → Cyanate [cytosol] + H+ [cytosol]
   Genes: cynX

103. D-cysteine uptake via ABC system (periplasm) (CYSDabcpp)
   ATP [cytosol] + D-Cysteine [periplasm] + H2O [cytosol] → ADP [cytosol] + D-Cysteine [cytosol] + H+ [cytosol] + Phosphate [cytosol]

104. Cystine efflux transport (CYSItpp)
   L Cystine [cytosol] → L Cystine [periplasm]
   Genes: yijE

105. Cytidine transport in via proton symport (periplasm) (CYTDt2pp_copy1)
   Cytidine [periplasm] + H+ [periplasm] → Cytidine [cytosol] + H+ [cytosol]
   Genes: nupC or nupG

106. Cytidine transport in via proton symport (periplasm) (CYTDt2pp_copy2)
   Cytidine [periplasm] + H+ [periplasm] ⇌ Cytidine [cytosol] + H+ [cytosol]
   Genes: xapB

107. Deoxyadenosine transport in via proton symport (periplasm) (DADNt2pp)
   Deoxyadenosine [periplasm] + H+ [periplasm] → Deoxyadenosine [cytosol] + H+ [cytosol]
   Genes: nupC or nupG

108. D-alanine transport in via proton symport (periplasm) (DALAt2pp)
   D-Alanine [periplasm] + H+ [periplasm] → D-Alanine [cytosol] + H+ [cytosol]
   Genes: cycA

109. M-diaminopimelic acid ABC transport (periplasm) (DAPabcpp)
   Meso-2,6-Diaminoheptanedioate [periplasm] + ATP [cytosol] + H2O [cytosol] → Meso-2,6-Diaminoheptanedioate [cytosol] + ADP [cytosol] + H+ [cytosol] + Phosphate [cytosol]

110. Deoxycytidine transport in via proton symport (periplasm) (DCYTt2pp)
   Deoxycytidine [periplasm] + H+ [periplasm] → Deoxycytidine [cytosol] + H+ [cytosol]
   Genes: nupC or nupG

111. 2-dehydro-3-deoxy-D-gluconate transport via proton symport, reversible (periplasm) (DDGLCNt2rpp)
   2-Dehydro-3-deoxy-D-gluconate [periplasm] + H+ [periplasm] ⇌ 2-Dehydro-3-deoxy-D-gluconate [cytosol] + H+ [cytosol]
   Genes: kdgT

112. Deoxyguanosine transport in via proton symport (periplasm) (DGSNt2pp)
   Deoxyguanosine [periplasm] + H+ [periplasm] → Deoxyguanosine [cytosol] + H+ [cytosol]
   Genes: nupG

113. Dihydroxyacetone transport via facilitated diffusion (periplasm) (DHAtpp)
   Dihydroxyacetone [periplasm] ⇌ Dihydroxyacetone [cytosol]

114. 2,3-dihydroxypropane 1-sulfonate transporter (DHPStr)
   2,3-Dihydroxypropane-1-sulfonate [cytosol] → 2,3-Dihydroxypropane-1-sulfonate [periplasm]
   Genes: yihP

115. Deoxyinosine transport in via proton symport (periplasm) (DINSt2pp)
   Deoxyinosine [periplasm] + H+ [periplasm] → Deoxyinosine [cytosol] + H+ [cytosol]
   Genes: nupG

116. Dimethyl sulfoxide transport via diffusion (periplasm) (DMSOtpp)
   Dimethyl sulfoxide [periplasm] ⇌ Dimethyl sulfoxide [cytosol]
   Genes: none (spontaneous)

117. D-serine transport in via proton symport (periplasm) (DSERt2pp)
   H+ [periplasm] + D-Serine [periplasm] → H+ [cytosol] + D-Serine [cytosol]
   Genes: cycA

118. Deoxyuridine transport in via proton symport (periplasm) (DURIt2pp)
   Deoxyuridine [periplasm] + H+ [periplasm] → Deoxyuridine [cytosol] + H+ [cytosol]
   Genes: nupC or nupG

119. D-xylonate reversible tranposrt (periplasm) (DXYLONtpp)
   D-Xylonate [periplasm] ⇌ D-Xylonate [cytosol]

120. D-lactate transport via proton symport (periplasm) (D_LACt2pp)
   H+ [periplasm] + D-Lactate [periplasm] ⇌ H+ [cytosol] + D-Lactate [cytosol]
   Genes: lldP or glcA

121. Ethanolamine transport in via proton symport (ETHAt2pp)
   Ethanolamine [periplasm] + H+ [periplasm] → Ethanolamine [cytosol] + H+ [cytosol]

122. Ethanesulfonate transport via ABC system (periplasm) (ETHSO3abcpp)
   ATP [cytosol] + Ethanesulfonate [periplasm] + H2O [cytosol] → ADP [cytosol] + Ethanesulfonate [cytosol] + H+ [cytosol] + Phosphate [cytosol]
   Genes: ssuC and ssuB and ssuA

123. Ethanol reversible transport via diffusion (periplasm) (ETOHtrpp)
   Ethanol [periplasm] ⇌ Ethanol [cytosol]
   Genes: none (spontaneous)

124. Fructose-6-phosphate transport via phosphate antiport (periplasm) (F6Pt6_2pp)
   D-Fructose 6-phosphate [periplasm] + 2 Phosphate [cytosol] → D-Fructose 6-phosphate [cytosol] + 2 Phosphate [periplasm]
   Genes: uhpT

125. FAD transporter, periplasm (FADt)
   Flavin adenine dinucleotide oxidized [cytosol] → Flavin adenine dinucleotide oxidized [periplasm]
   Genes: yeeO

126. Formaldehyde transport via diffusion (periplasm) (FALDtpp)
   Formaldehyde [periplasm] ⇌ Formaldehyde [cytosol]
   Genes: none (spontaneous)

127. Enterochelin transport (secretion) (FEENTERtpp)
   Enterochelin [cytosol] + H+ [periplasm] → Enterochelin [periplasm] + H+ [cytosol]
   Genes: entS

128. FMN transporter, periplasm (FMNt)
   FMN [cytosol] → FMN [periplasm]
   Genes: yeeO

129. Fructoselysine transport via proton symport (periplasm) (FRULYSt2pp)
   Fructoselysine [periplasm] + H+ [periplasm] → Fructoselysine [cytosol] + H+ [cytosol]
   Genes: frlA

130. D-fructuronate transport via proton symport, reversible (periplasm) (FRUURt2rpp)
   D-Fructuronate [periplasm] + H+ [periplasm] ⇌ D-Fructuronate [cytosol] + H+ [cytosol]
   Genes: gntP

131. Fructose transport via PEP:Pyr PTS (f6p generating) (periplasm) (FRUpts2pp)
   D-Fructose [periplasm] + Phosphoenolpyruvate [cytosol] → D-Fructose 6-phosphate [cytosol] + Pyruvate [cytosol]
   Genes: manY and manX and ptsI and manZ and ptsH

132. D-fructose transport via PEP:Pyr PTS (periplasm) (FRUptspp)
   D-Fructose [periplasm] + Phosphoenolpyruvate [cytosol] → D-Fructose 1-phosphate [cytosol] + Pyruvate [cytosol]
   Genes: ptsH and fruA and fruB and ptsI

133. L-fucose transport via proton symport (periplasm) (FUCtpp)
   L-Fucose [periplasm] + H+ [periplasm] ⇌ L-Fucose [cytosol] + H+ [cytosol]
   Genes: fucP

134. Fumarate transport via proton symport (2 H) (periplasm) (FUMt2_2pp)
   Fumarate [periplasm] + 2 H+ [periplasm] → Fumarate [cytosol] + 2 H+ [cytosol]
   Genes: dctA

135. Fumarate transport via proton symport (3 H) (periplasm) (FUMt2_3pp)
   Fumarate [periplasm] + 3 H+ [periplasm] → Fumarate [cytosol] + 3 H+ [cytosol]
   Genes: dcuA or dcuB or dcuC

136. F- efflux transport (Ftpp)
   Fluoride [cytosol] → Fluoride [periplasm]
   Genes: crcB

137. Sn-glycerol-3-phosphocholine transport via ABC system (periplasm) (G3PCabcpp)
   ATP [cytosol] + Sn-Glycero-3-phosphocholine [periplasm] + H2O [cytosol] → ADP [cytosol] + Sn-Glycero-3-phosphocholine [cytosol] + H+ [cytosol] + Phosphate [cytosol]
   Genes: ugpC and ugpE and ugpB and ugpA

138. Sn-glycerol-3-phosphoethanolamine transport via ABC system (periplasm) (G3PEabcpp)
   ATP [cytosol] + Sn-Glycero-3-phosphoethanolamine [periplasm] + H2O [cytosol] → ADP [cytosol] + Sn-Glycero-3-phosphoethanolamine [cytosol] + H+ [cytosol] + Phosphate [cytosol]
   Genes: ugpC and ugpE and ugpB and ugpA

139. Sn-glycerol-3-phosphoglycerol transport via ABC system (periplasm) (G3PGabcpp)
   ATP [cytosol] + Glycerophosphoglycerol [periplasm] + H2O [cytosol] → ADP [cytosol] + Glycerophosphoglycerol [cytosol] + H+ [cytosol] + Phosphate [cytosol]
   Genes: ugpC and ugpE and ugpB and ugpA

140. Sn-glycerol-3-phosphoethanolamine transport via ABC system (periplasm) (G3PIabcpp)
   ATP [cytosol] + Sn-Glycero-3-phospho-1-inositol [periplasm] + H2O [cytosol] → ADP [cytosol] + Sn-Glycero-3-phospho-1-inositol [cytosol] + H+ [cytosol] + Phosphate [cytosol]
   Genes: ugpC and ugpE and ugpB and ugpA

141. Sn-glycerol-3-phosphoserine transport via ABC system (periplasm) (G3PSabcpp)
   ATP [cytosol] + Glycerophosphoserine [periplasm] + H2O [cytosol] → ADP [cytosol] + Glycerophosphoserine [cytosol] + H+ [cytosol] + Phosphate [cytosol]
   Genes: ugpC and ugpE and ugpB and ugpA

142. Glucose-6-phosphate transport via phosphate antiport (periplasm) (G6Pt6_2pp)
   D-Glucose 6-phosphate [periplasm] + 2 Phosphate [cytosol] → D-Glucose 6-phosphate [cytosol] + 2 Phosphate [periplasm]
   Genes: uhpT

143. L-galactonate transport via proton symport (periplasm) (GALCTNLt2pp)
   L-Galactonate [periplasm] + H+ [periplasm] → L-Galactonate [cytosol] + H+ [cytosol]
   Genes: lgoT

144. D-galactonate transport via proton symport (periplasm) (GALCTNt2pp)
   D-Galactonate [periplasm] + H+ [periplasm] → D-Galactonate [cytosol] + H+ [cytosol]
   Genes: dgoT

145. D-galactarte transport via proton symport, reversible (periplasm) (GALCTt2rpp)
   D-Galactarate [periplasm] + H+ [periplasm] ⇌ D-Galactarate [cytosol] + H+ [cytosol]
   Genes: gudP or garP

146. Galactitol transport via PEP:Pyr PTS (periplasm) (GALTptspp)
   Galactitol [periplasm] + Phosphoenolpyruvate [cytosol] → Galactitol 1-phosphate [cytosol] + Pyruvate [cytosol]
   Genes: gatC and ptsH and gatA and gatB and ptsI

147. D-galacturonate transport via proton symport, reversible (periplasm) (GALURt2rpp)
   D-Galacturonate [periplasm] + H+ [periplasm] ⇌ D-Galacturonate [cytosol] + H+ [cytosol]
   Genes: exuT

148. D-galactose transport via ABC system (periplasm) (GALabcpp), EC 3.6.3.17
   ATP [cytosol] + D-Galactose [periplasm] + H2O [cytosol] → ADP [cytosol] + D-Galactose [cytosol] + H+ [cytosol] + Phosphate [cytosol]
   Genes: (mglC and mglA and mglB) or (ytfQ and ytfT and ytfR and yjfF)

149. D-galactose transport in via proton symport (periplasm) (GALt2pp)
   D-Galactose [periplasm] + H+ [periplasm] → D-Galactose [cytosol] + H+ [cytosol]
   Genes: galP

150. D-Glucosamine 6-phosphate transport via phosphate antiport (periplasm) (GAM6Pt6_2pp)
   D-Glucosamine 6-phosphate [periplasm] + 2 Phosphate [cytosol] → D-Glucosamine 6-phosphate [cytosol] + 2 Phosphate [periplasm]
   Genes: uhpT

151. D-glucosamine transport via PEP:Pyr PTS (periplasm) (GAMptspp)
   D-Glucosamine [periplasm] + Phosphoenolpyruvate [cytosol] → D-Glucosamine 6-phosphate [cytosol] + Pyruvate [cytosol]
   Genes: ptsH and ptsI and manZ and manX and manY

152. D-gluconate transport via proton symport, reversible (periplasm) (GLCNt2rpp)
   D-Gluconate [periplasm] + H+ [periplasm] ⇌ D-Gluconate [cytosol] + H+ [cytosol]
   Genes: gntP or gntU or gntT or idnT

153. D-glucarate transport via proton symport, reversible (periplasm) (GLCRt2rpp)
   D-Glucarate [periplasm] + H+ [periplasm] ⇌ D-Glucarate [cytosol] + H+ [cytosol]
   Genes: garP or gudP

154. D-glucuronate transport via proton symport, reversible (periplasm) (GLCURt2rpp)
   D-Glucuronate [periplasm] + H+ [periplasm] ⇌ D-Glucuronate [cytosol] + H+ [cytosol]
   Genes: kdgT or exuT

155. D-glucose transport via ABC system (periplasm) (GLCabcpp), EC 3.6.3.17
   ATP [cytosol] + D-Glucose [periplasm] + H2O [cytosol] → ADP [cytosol] + D-Glucose [cytosol] + H+ [cytosol] + Phosphate [cytosol]
   Genes: mglA and mglC and mglB

156. D-glucose transport via PEP:Pyr PTS (periplasm) (GLCptspp)
   D-Glucose [periplasm] + Phosphoenolpyruvate [cytosol] → D-Glucose 6-phosphate [cytosol] + Pyruvate [cytosol]
   Genes: (malX and ptsH and crr and ptsI) or (ptsG and ptsI and ptsH and crr) or (manZ and ptsH and manY and manX and ptsI)

157. D-glucose transport in via proton symport (periplasm) (GLCt2pp)
   D-Glucose [periplasm] + H+ [periplasm] → D-Glucose [cytosol] + H+ [cytosol]
   Genes: galP

158. L-glutamine transport via ABC system (periplasm) (GLNabcpp), EC 3.6.3.21
   ATP [cytosol] + L-Glutamine [periplasm] + H2O [cytosol] → ADP [cytosol] + L-Glutamine [cytosol] + H+ [cytosol] + Phosphate [cytosol]
   Genes: glnH and glnQ and glnP

159. L-glutamate transport via ABC system (periplasm) (GLUabcpp), EC 3.6.3.21
   ATP [cytosol] + L-Glutamate [periplasm] + H2O [cytosol] → ADP [cytosol] + L-Glutamate [cytosol] + H+ [cytosol] + Phosphate [cytosol]
   Genes: gltK and gltI and gltJ and gltL

160. 4-aminobutyrate/glutamate antiport (periplasm) (GLUABUTt7pp)
   4-Aminobutanoate [cytosol] + L-Glutamate [periplasm] ⇌ 4-Aminobutanoate [periplasm] + L-Glutamate [cytosol]
   Genes: gadC

161. 4-aminobutyrate transport in via proton symport (periplasm) (ABUTt2pp)
   4-Aminobutanoate [periplasm] + H+ [periplasm] → 4-Aminobutanoate [cytosol] + H+ [cytosol]
   Genes: gabP

162. L-glutamate transport via proton symport, reversible (periplasm) (GLUt2rpp)
   L-Glutamate [periplasm] + H+ [periplasm] ⇌ L-Glutamate [cytosol] + H+ [cytosol]
   Genes: gltP

163. Na+/glutamate symport (periplasm) (GLUt4pp)
   L-Glutamate [periplasm] + Sodium [periplasm] → L-Glutamate [cytosol] + Sodium [cytosol]
   Genes: gltS

164. Glyceraldehyde facilitated diffusion (periplasm) (GLYALDtpp)
   D-Glyceraldehyde [periplasm] ⇌ D-Glyceraldehyde [cytosol]
   Genes: glpF

165. Sn-Glycerol 2-phosphate transport via ABC system (periplasm) (GLYC2Pabcpp)
   ATP [cytosol] + Glycerol 2-phosphate [periplasm] + H2O [cytosol] → ADP [cytosol] + Glycerol 2-phosphate [cytosol] + H+ [cytosol] + Phosphate [cytosol]
   Genes: ugpC and ugpB and ugpE and ugpA

166. Sn-Glycerol 3-phosphate transport via ABC system (periplasm) (GLYC3Pabcpp), EC 3.6.3.20
   ATP [cytosol] + Glycerol 3-phosphate [periplasm] + H2O [cytosol] → ADP [cytosol] + Glycerol 3-phosphate [cytosol] + H+ [cytosol] + Phosphate [cytosol]
   Genes: ugpA and ugpE and ugpB and ugpC

167. Glycerol-3-phosphate : phosphate antiporter (periplasm) (GLYC3Pt6pp)
   Glycerol 3-phosphate [periplasm] + Phosphate [cytosol] → Glycerol 3-phosphate [cytosol] + Phosphate [periplasm]
   Genes: glpT

168. D-glycerate transport via proton symport, reversible (periplasm) (GLYCAt2rpp)
   (R)-Glycerate [periplasm] + H+ [periplasm] ⇌ (R)-Glycerate [cytosol] + H+ [cytosol]
   Genes: garP or gudP

169. Glycolate transport via proton symport, reversible (periplasm) (GLYCLTt2rpp)
   Glycolate [periplasm] + H+ [periplasm] ⇌ Glycolate [cytosol] + H+ [cytosol]
   Genes: lldP or glcA

170. Glycolate transport via sodium symport (periplasm) (GLYCLTt4pp)
   Glycolate [periplasm] + Sodium [periplasm] → Glycolate [cytosol] + Sodium [cytosol]
   Genes: actP

171. Glycerol transport via channel (periplasm) (GLYCtpp)
   Glycerol [cytosol] ⇌ Glycerol [periplasm]
   Genes: glpF (can also be spontaneous)

172. Guanine transport in via proton symport (periplasm) (GUAt2pp)
   Guanine [periplasm] + H+ [periplasm] → Guanine [cytosol] + H+ [cytosol]
   Genes: xanP

173. Guanine transport via diffusion (periplasm) (GUAtpp)
   Guanine [periplasm] ⇌ Guanine [cytosol]
   Genes: ghxQ or ghxP

174. H2O transport via diffusion (periplasm) (H2Otpp)
   H2O [periplasm] ⇌ H2O [cytosol]
   Genes: aqpZ (can also be spontaneous)

175. H2s transport (periplasm) (H2St1pp)
   Hydrogen sulfide [cytosol] → Hydrogen sulfide [periplasm]
   Genes: none (spontaneous)

176. Hydrogen transport diffusion (periplasm) (H2tpp)
   Hydrogen [periplasm] ⇌ Hydrogen [cytosol]
   Genes: none (spontaneous)

177. 3-hydroxycinnamic acid transport via proton symport, reversible (periplasm) (HCINNMt2rpp)
   3-hydroxycinnamic acid [periplasm] + H+ [periplasm] ⇌ 3-hydroxycinnamic acid [cytosol] + H+ [cytosol]
   Genes: mhpT

178. Hexanoate transport via proton symport, reversible (periplasm) (HEXt2rpp)
   H+ [periplasm] + Hexanoate (n-C6:0) [periplasm] ⇌ H+ [cytosol] + Hexanoate (n-C6:0) [cytosol]
   Genes: atoE

179. L-histidine transport via ABC system (periplasm) (HISabcpp), EC 3.6.3.21
   ATP [cytosol] + H2O [cytosol] + L-Histidine [periplasm] → ADP [cytosol] + H+ [cytosol] + L-Histidine [cytosol] + Phosphate [cytosol]
   Genes: hisM and hisP and hisQ and hisJ

180. L-histidine reversible transport via proton symport (periplasm) (HISt2rpp)
   H+ [periplasm] + L-Histidine [periplasm] ⇌ H+ [cytosol] + L-Histidine [cytosol]
   Genes: aroP

181. L-homoserineserine efflux via proton symport (HOMt2pp)
   H+ [periplasm] + L-Homoserine [cytosol] → H+ [cytosol] + L-Homoserine [periplasm]
   Genes: rhtA or rhtB

182. 3-(3-hydroxyphenyl)propionate transport via proton symport, reversible (periplasm) (HPPPNt2rpp)
   3-(3-hydroxy-phenyl)propionate [periplasm] + H+ [periplasm] ⇌ 3-(3-hydroxy-phenyl)propionate [cytosol] + H+ [cytosol]
   Genes: mhpT

183. Hypoxanthine transport (periplasm) (HYXNtpp)
   Hypoxanthine [periplasm] ⇌ Hypoxanthine [cytosol]
   Genes: ghxP or ghxQ

184. L-idonate transport via proton symport, reversible (periplasm) (IDONt2rpp), EC 3.6.3
   H+ [periplasm] + L-Idonate [periplasm] ⇌ H+ [cytosol] + L-Idonate [cytosol]
   Genes: idnT

185. Na+/myo-inositol symporter (periplasm) (INOSTt4pp)
   Myo-Inositol [periplasm] + Sodium [periplasm] → Myo-Inositol [cytosol] + Sodium [cytosol]
   Genes: yidK

186. Isethionate transport via ABC system (periplasm) (ISETACabcpp)
   ATP [cytosol] + H2O [cytosol] + Isethionic acid [periplasm] → ADP [cytosol] + H+ [cytosol] + Isethionic acid [cytosol] + Phosphate [cytosol]
   Genes: (tauA and tauB and tauC) or (ssuB and ssuC and ssuA)

187. KDO(2)-lipid IV A transport via ABC system (periplasm) (K2L4Aabcpp)
   ATP [cytosol] + H2O [cytosol] + KDO(2)-lipid IV(A) [cytosol] → ADP [cytosol] + H+ [cytosol] + KDO(2)-lipid IV(A) [periplasm] + Phosphate [cytosol]
   Genes: msbA

188. L-alanyl-D-glutamate transport in via proton symport (periplasm) (LALADGLUtpp)
   L-alanine-D-glutamate [periplasm] + H+ [periplasm] → L-alanine-D-glutamate [cytosol] + H+ [cytosol]
   Genes: dtpD or dtpA or dtpB or dtpC

189. L-alanyl-L-glutamate transport in via proton symport (periplasm) (LALALGLUtpp)
   L-alanine-L-glutamate [periplasm] + H+ [periplasm] → L-alanine-L-glutamate [cytosol] + H+ [cytosol]
   Genes: dtpA or dtpB or dtpC or dtpD